One subsystem of Gut microbiome atlas model msp_0396, a genome-scale metabolic model of Adlercreutzia equolifaciens (metagenomic species pangenome msp_0396): 18 reactions.
The model file names no subsystems; reactions are grouped by the subsystem or pathway that their identifiers have in BiGG, VMH, KEGG or MetaCyc, so a group may be only a fragment of its pathway.

1. Succinyl-CoA:glycine C-succinyl-transferase(decarboxylating), EC 2.3.1.29, 2.3.1.37
   CoA + L-2-Amino-acetoacetate → Acetyl-CoA + Glycine  (cytosol)

2. L-Arginine:glycine amidinotransferase, EC 2.1.4.1
   Glycine + L-Arginine ⇌ Ornithine + Glycocyamine  (cytosol)

3. L-Threonine acetaldehyde-lyase, EC 4.1.2.5
   Glycine + Acetaldehyde → L-Threonine  (cytosol)

4. 5,10-Methylenetetrahydrofolate:glycine hydroxymethyltransferase, EC 2.1.2.1
   H2O + Glycine + 5-10-Methylenetetrahydrofolate ⇌ L-Serine + Tetrahydrofolate  (cytosol)

5. L-serine ammonia-lyase, EC 4.2.1.13, 4.3.1.15, 4.3.1.17, 4.3.1.19
   L-Serine → NH3 + Pyruvate  (cytosol)

6. L-Serine hydro-lyase (adding indoleglycerol-phosphate), EC 4.2.1.20
   L-Serine + Indoleglycerol phosphate → H2O + L-Tryptophan + Glyceraldehyde3-phosphate  (cytosol)

7. ATP:L-aspartate 4-phosphotransferase, EC 2.7.2.4
   ATP + L-Aspartate + H+ ⇌ ADP + 4-Phospho-L-aspartate  (cytosol)

8. L-Aspartate-4-semialdehyde:NADP+ oxidoreductase (phosphorylating), EC 1.2.1.11
   NADP + Phosphate + L-Aspartate4-semialdehyde ⇌ NADPH + 4-Phospho-L-aspartate  (cytosol)

9. L-O-Phosphoserine phosphohydrolase, EC 3.1.3.3
   H2O + phosphoserine → Phosphate + L-Serine + H+  (cytosol)

10. Sarcosine:oxygen oxidoreductase (demethylating), EC 1.5.3.1
   H2O + O2 + Sarcosine → H2O2 + Glycine + Formaldehyde  (cytosol)

11. L-Cystathionine Lysteine-lyase (deaminating), EC 4.4.1.1
   H2O + Cystathionine ⇌ NH3 + L-Cysteine + 2-Oxobutyrate  (cytosol)

12. ATP:L-homoserine O-phosphotransferase, EC 2.7.1.39
   ATP + L-Homoserine → ADP + O-Phospho-L-homoserine  (cytosol)

13. O-Phospho-L-homoserine phospho-lyase (adding water), EC 4.2.3.1, 4.2.99.2
   H2O + O-Phospho-L-homoserine → Phosphate + H+ + L-Threonine  (cytosol)

14. L-Allothreonine acetaldehyde-lyase, EC 4.1.2.5
   L-Allothreonine → Glycine + Acetaldehyde  (cytosol)

15. dihydrolipoylprotein:NAD+ oxidoreductase, EC 1.8.1.4
   NAD + Dihydrolipolprotein ⇌ NADH + H+ + Lipoylprotein  (cytosol)

16. 3-Phospho-D-glycerate:NAD+ 2-oxidoreductase, EC 1.1.1.95
   NADH + H+ + 3-Phosphonooxypyruvate → NAD + 3-Phosphoglycerate  (cytosol)

17. 3-Phosphoserine:2-oxoglutarate aminotransferase, EC 2.6.1.52
   2-Oxoglutarate + phosphoserine ⇌ L-Glutamate + 3-Phosphonooxypyruvate  (cytosol)

18. L-2,4-diaminobutyrate:2-oxoglutarate 4-aminotransferase, EC 2.6.1.76
   L-Glutamate + L-Aspartate4-semialdehyde ⇌ 2-Oxoglutarate + L-2,4-Diaminobutyrate  (cytosol)

Subsystem: Glycine, serine and threonine metabolism